# De Novo Triacylglycerol Biosynthesis TG(21:0/20:0/8:0) (SMP0158372)

Organism: Bos taurus
Category: Metabolite Pathway / Metabolic
Propagated by homology from SMP0026422

## Reactions among these elements
1. Dihydroxyacetone phosphate + NADH => Glycerol 3-phosphate + NAD; catalyst: Glycerol-3-phosphate dehydrogenase [NAD(+)], cytoplasmic (GPD1)
2. Heneicosanoyl-CoA + Glycerol 3-phosphate => Coenzyme A + LysoPA(21:0/0:0); catalyst: Glycerol-3-phosphate acyltransferase (GNPAT)
3. LysoPA(21:0/0:0) + Eicosanoyl-CoA => Coenzyme A + PA(21:0/20:0); catalyst: 1-Acyl-sn-glycerol-3-phosphate acyltransferase
4. PA(21:0/20:0) + Water => DG(21:0/20:0/0:0) + Phosphate; catalyst: Phosphatidate phosphatase
5. DG(21:0/20:0/0:0) + Octanoyl-CoA => TG(21:0/20:0/8:0) + Coenzyme A; catalyst: Diacylglycerol O-acyltransferase

## Proteins
Glycerol-3-phosphate dehydrogenase [NAD(+)], cytoplasmic (GPD1, Q5EA88)

## Metabolites
Coenzyme A; DG(21:0/20:0/0:0); Dihydroxyacetone phosphate; Eicosanoyl-CoA; Glycerol 3-phosphate; Heneicosanoyl-CoA; Hydrogen Ion; LysoPA(21:0/0:0); NAD; NADH; Octanoyl-CoA; PA(21:0/20:0); Phosphate; TG(21:0/20:0/8:0); Water

## Description
A triglyceride (TG, triacylglycerol, TAG, or triacylglyceride) is an ester derived from glycerol and three fatty acids. Triglycerides are the main constituents of body fat in humans and other animals, as well as vegetable fat. They are also present in the blood to enable the bidirectional transference of adipose fat and blood glucose from the liver, and are a major component of human skin oils. (Wikipedia) De novo biosynthesis of triglycerides is also known as the phosphatidic acid pathway, and it is mainly associated with the liver and adipose tissue. All membrane-localized enzymes are coloured dark green in the image. First, dihydroxyacetone phosphate (or glycerone phosphate) from glycolysis is used by the cytosolic enzyme glycerol-3-phosphate dehydrogenase [NAD(+)] to synthesize sn-glycerol 3-phosphate. Second, the mitochondrial outer membrane enzyme glycerol-3-phosphate acyltransferase esterifies an acyl-group to the sn-1 position of sn-glycerol 3-phosphate to form 1-acyl-sn-glycerol 3-phosphate (lysophosphatidic acid or LPA). The next three steps are localized to the endoplasmic reticulum membrane. The enzyme 1-acyl-sn-glycerol-3-phosphate acyltransferase converts LPA into phosphatidic acid (1,2-diacyl-sn-glycerol 3-phosphate) by esterifying an acyl-group to the sn-2 position of the glycerol backbone. Next, magnesium-dependent phosphatidate phosphatase catalyzes the conversion of phosphatidic acid into diacylglycerol. Last, the enzyme diacylglycerol O-acyltransferase synthesizes triacylglycerol from diacylglycerol and a fatty acyl-CoA.

## References
PMID 16305752, PMID 16276094, PMID 11860120, PMID 19393038, PMID 11827942, PMID 12077321